Chloroalkane and chloroalkene degradation in Aeromonas veronii (strain B565)
Subsystem of Path2Models BMID000000140657, a genome-scale metabolic model of Aeromonas veronii (strain B565). It holds 5 reactions and 4 genes.
The model assigns no subsystems; reactions are grouped by the KEGG pathway of their KEGG reaction, so a group may be only a fragment of its pathway. Arrows are two-way because the pipeline did not curate directions.

- H(+) + NADH(2-) + trans-3-Chloroallyl aldehyde ⇌ 3-chloroprop-2-en-1-ol + NAD(+) in the intracellular. trans-3-Chloro-2-propene-1-ol:NAD+ oxidoreductase (EC 1.1.1.1), encoded by B565_1387 or B565_2722 or B565_3859.
- H(+) + NADH(2-) + cis-3-Chloroallyl aldehyde ⇌ cis-3-chloroprop-2-en-1-ol + NAD(+) in the intracellular. cis-3-chloro-2-propene-1-ol:NAD+ oxidoreductase (EC 1.1.1.1), encoded by B565_1387 or B565_2722 or B565_3859.
- 2 H(+) + NADH(2-) + chloroacetate ⇌ chloroacetaldehyde + H2O + NAD(+) in the intracellular. Chloroacetaldehyde:NAD+ oxidoreductase (EC 1.2.1.-, 1.2.1.3), encoded by B565_2959.
- H2O + trans-3-Chloroallyl aldehyde ⇌ 2 H(+) + 3-chloroacrylate in the intracellular. R05237 (EC 1.2.1.3), encoded by B565_2959.
- H2O + cis-3-Chloroallyl aldehyde ⇌ 2 H(+) + cis-3-Chloroacrylic acid in the intracellular. R05238 (EC 1.2.1.3), encoded by B565_2959.

Genes: B565_1387, B565_2722, B565_3859, B565_2959